Glutathione metabolism - Halorubrum sp. BOL3-1
KEGG pathway halb00480
Organism: Halorubrum sp. BOL3-1 (Prokaryotes > Archaea > Methanobacteriota > Halorubrum)
The steps and any description are KEGG's general ones. This genome's genes are matched to them by orthology.
Class: Metabolism > Metabolism of other amino acids

Reactions:
L-Glutamate => gamma-L-Glutamyl-L-cysteine. ATP + L-Glutamate + L-Cysteine <=> ADP + Orthophosphate + gamma-L-Glutamyl-L-cysteine (R00894, EC 6.3.2.2). Catalysed by glutamate---cysteine ligase / carboxylate-amine ligase: EKH57_06160.
Glutathione => Cys-Gly + L-Glutamate. Glutathione + H2O <=> Cys-Gly + L-Glutamate (R00494, EC 3.4.19.13). Catalysed by gamma-glutamyltranspeptidase / glutathione hydrolase: EKH57_15000.
Glutathione + L-Amino acid => (5-L-Glutamyl)-L-amino acid + Cys-Gly. Glutathione + L-Amino acid <=> Cys-Gly + (5-L-Glutamyl)-L-amino acid (R01262, EC 2.3.2.2). Catalysed by gamma-glutamyltranspeptidase / glutathione hydrolase: EKH57_15000.
R-S-Glutathione => R-S-Cysteinylglycine + L-Glutamate. R-S-Glutathione + H2O <=> R-S-Cysteinylglycine + L-Glutamate (R03916, EC 2.3.2.2). Catalysed by gamma-glutamyltranspeptidase / glutathione hydrolase: EKH57_15000.
NADP+ => NADPH. Isocitrate + NADP+ <=> 2-Oxoglutarate + CO2 + NADPH + H+ (R00267, EC 1.1.1.42). Catalysed by isocitrate dehydrogenase: icd (EKH57_13365).
NADP+ => NADPH. 6-Phospho-D-gluconate + NADP+ <=> D-Ribulose 5-phosphate + CO2 + NADPH + H+ (R01528, EC 1.1.1.44). Catalysed by 6-phosphogluconate dehydrogenase: EKH57_17340.
Bis-gamma-glutamylcystine => gamma-L-Glutamyl-L-cysteine. 2 gamma-L-Glutamyl-L-cysteine + NADP+ <=> Bis-gamma-glutamylcystine + NADPH + H+ (R02742, EC 1.8.1.13). Catalysed by bis-gamma-glutamylcystine reductase: EKH57_01495.
